A KEGG organism pathway
Organism: Mannheimia pernigra ZY170218 (Prokaryotes > Bacteria > other Gammaproteobacteria > Mannheimia)
Derived from the reference map by orthology, which does not show that the pathway is active here.
Only part of this genome's gene assignments is listed here.

## Reaction sequence 1
Step 1: ADP => dADP. dADP + Thioredoxin disulfide + H2O <=> Thioredoxin + ADP (R02017, EC 1.17.4.1). Catalysed by ribonucleoside-diphosphate reductase alpha chain: GM695_09970; ribonucleoside-diphosphate reductase beta chain: GM695_09965.
Step 2: dADP <=> dATP. ATP + dADP <=> ADP + dATP (R01137, EC 2.7.4.6). Catalysed by nucleoside-diphosphate kinase: GM695_09445.
Step 3: New starting compound: GDP => dGDP. dGDP + Thioredoxin disulfide + H2O <=> GDP + Thioredoxin (R02019, EC 1.17.4.1). Catalysed by ribonucleoside-diphosphate reductase alpha chain: GM695_09970; ribonucleoside-diphosphate reductase beta chain: GM695_09965.
Step 4: dGDP <=> dGTP. ATP + dGDP <=> ADP + dGTP (R01857, EC 2.7.4.6). Catalysed by nucleoside-diphosphate kinase: GM695_09445.
Step 5: New starting compound: CDP => dCDP. dCDP + Thioredoxin disulfide + H2O <=> Thioredoxin + CDP (R02024, EC 1.17.4.1). Catalysed by ribonucleoside-diphosphate reductase alpha chain: GM695_09970; ribonucleoside-diphosphate reductase beta chain: GM695_09965.
Step 6: dCDP <=> dCTP. ATP + dCDP <=> ADP + dCTP (R02326, EC 2.7.4.6). Catalysed by nucleoside-diphosphate kinase: GM695_09445.
Step 7: New starting compound: UDP <=> dUDP. dUDP + Thioredoxin disulfide + H2O <=> Thioredoxin + UDP (R02018, EC 1.17.4.1). Catalysed by ribonucleoside-diphosphate reductase alpha chain: GM695_09970; ribonucleoside-diphosphate reductase beta chain: GM695_09965.
Step 8: dUDP <=> dUTP. ATP + dUDP <=> ADP + dUTP (R02331, EC 2.7.4.6). Catalysed by nucleoside-diphosphate kinase: GM695_09445.

## Reaction sequence 2
Step 1: UDP <=> dUDP. Reaction R02018 (GM695_09970, GM695_09965), as in step 7 of reaction sequence 1.
Step 2: dUDP <=> dUTP. Reaction R02331 (GM695_09445), as in step 8 of reaction sequence 1.
Step 3: dUTP => dUMP. dUTP + H2O <=> dUMP + Diphosphate (R02100, EC 3.6.1.23). Catalysed by dUTP diphosphatase: GM695_00935.
Step 4: dUMP => dTMP. dUMP + 5,10-Methylenetetrahydrofolate <=> Dihydrofolate + dTMP (R02101, EC 2.1.1.45). Catalysed by thymidylate synthase: GM695_00275.
Step 5: dTMP => dTDP. ATP + dTMP <=> ADP + dTDP (R02094, EC 2.7.4.9). Catalysed by dTMP kinase: GM695_03165.
Step 6: dTDP <=> dTTP. ATP + dTDP <=> ADP + dTTP (R02093, EC 2.7.4.6). Catalysed by nucleoside-diphosphate kinase: GM695_09445.

## Reaction sequence 3
Step 1: IMP => Xanthosine 5'-phosphate. IMP + NAD+ + H2O <=> Xanthosine 5'-phosphate + NADH + H+ (R01130, EC 1.1.1.205). Catalysed by IMP dehydrogenase: guaB (GM695_06365).
Step 2: Xanthosine 5'-phosphate => GMP. ATP + Xanthosine 5'-phosphate + Ammonia <=> AMP + Diphosphate + GMP (R01230, EC 6.3.5.2). Catalysed by GMP synthase (glutamine-hydrolysing): guaA (GM695_06370). Alternatively: ATP + Xanthosine 5'-phosphate + L-Glutamine + H2O <=> AMP + Diphosphate + GMP + L-Glutamate (R01231, EC 6.3.5.2). Catalysed by GMP synthase (glutamine-hydrolysing): guaA.
Step 3: GMP <=> GDP. ATP + GMP <=> ADP + GDP (R00332, EC 2.7.4.8). Catalysed by guanylate kinase: GM695_10370.
Step 4: GDP <=> GTP. ATP + GDP <=> ADP + GTP (R00330, EC 2.7.4.6). Catalysed by nucleoside-diphosphate kinase: GM695_09445.

## Reaction sequence 4
Step 1: UMP <=> UDP. ATP + UMP <=> ADP + UDP (R00158, EC 2.7.4.22). Catalysed by uridylate kinase: pyrH (GM695_08025).
Step 2: UDP <=> UTP. ATP + UDP <=> ADP + UTP (R00156, EC 2.7.4.6). Catalysed by nucleoside-diphosphate kinase: GM695_09445.
Step 3: UTP => CTP. ATP + UTP + Ammonia <=> ADP + Orthophosphate + CTP (R00571, EC 6.3.4.2). Catalysed by CTP synthase: GM695_00105. Alternatively: ATP + UTP + L-Glutamine + H2O <=> ADP + Orthophosphate + CTP + L-Glutamate (R00573, EC 6.3.4.2). Catalysed by CTP synthase: GM695_00105.
Step 4: CTP <=> CDP. ATP + CDP <=> ADP + CTP (R00570, EC 2.7.4.6). Catalysed by nucleoside-diphosphate kinase: GM695_09445.

## Reaction sequence 5
Step 1: IMP => N6-(1,2-Dicarboxyethyl)-AMP. GTP + IMP + L-Aspartate <=> GDP + Orthophosphate + N6-(1,2-Dicarboxyethyl)-AMP (R01135, EC 6.3.4.4). Catalysed by adenylosuccinate synthase: purA (GM695_04235).
Step 2: N6-(1,2-Dicarboxyethyl)-AMP => AMP. N6-(1,2-Dicarboxyethyl)-AMP <=> Fumarate + AMP (R01083, EC 4.3.2.2). Catalysed by adenylosuccinate lyase: purB (GM695_07965).
Step 3: AMP <=> ADP. ATP + AMP <=> 2 ADP (R00127, EC 2.7.4.3). Catalysed by adenylate kinase: GM695_10515.
Step 4: ADP <=> ATP. ATP + NDP <=> ADP + Nucleoside triphosphate (R00331, EC 2.7.4.6). Catalysed by nucleoside-diphosphate kinase: GM695_09445.

## Reaction sequence 6 (genes listed for only part of it)
Step 1: AMP => IMP. Reaction R00181.
Step 2: IMP => Inosine. IMP + H2O <=> Inosine + Orthophosphate (R01126, EC 3.1.3.5). Catalysed by 5'/3'-nucleotidase: surE (GM695_03545); 5'-nucleotidase / UDP-sugar diphosphatase: ushA (GM695_06575).
Step 3: From the substrate of step 1: AMP => Adenosine. AMP + H2O <=> Adenosine + Orthophosphate (R00183, EC 3.1.3.5). Catalysed by 5'/3'-nucleotidase: surE; 5'-nucleotidase / UDP-sugar diphosphatase: ushA.
Step 4: Adenosine => Inosine. Adenosine + H2O <=> Inosine + Ammonia (R01560, EC 3.5.4.4). Catalysed by purine-nucleoside/S-methyl-5'-thioadenosine phosphorylase / adenosine deaminase: pgeF (GM695_06770).
Step 5: Inosine <=> Hypoxanthine. Inosine + Orthophosphate <=> Hypoxanthine + alpha-D-Ribose 1-phosphate (R01863, EC 2.4.2.1). Catalysed by purine-nucleoside phosphorylase: deoD (GM695_10135); purine-nucleoside/S-methyl-5'-thioadenosine phosphorylase / adenosine deaminase: pgeF.
Step 6: Hypoxanthine => Xanthine. Reaction R01768 or R01769.
Step 7: Xanthine => Urate. Reaction R02103 or R02107.

## Reaction sequence 7 (genes listed for only part of it)
Step 1: GMP => Guanosine. GMP + H2O <=> Guanosine + Orthophosphate (R01227, EC 3.1.3.5). Catalysed by 5'/3'-nucleotidase: surE; 5'-nucleotidase / UDP-sugar diphosphatase: ushA.
Step 2: Guanosine <=> Guanine. Guanosine + Orthophosphate <=> Guanine + alpha-D-Ribose 1-phosphate (R02147, EC 2.4.2.1). Catalysed by purine-nucleoside phosphorylase: deoD; purine-nucleoside/S-methyl-5'-thioadenosine phosphorylase / adenosine deaminase: pgeF.
Step 3: Guanine => Xanthine. Reaction R01676.
Step 4: Xanthine => Urate. Reaction R02103 or R02107.

## Further reactions
  AMP => Adenine. AMP + H2O <=> Adenine + D-Ribose 5-phosphate (R00182, EC 3.2.2.4). Catalysed by pyrimidine/purine-5'-nucleotide nucleosidase: GM695_05425.
  Adenine <=> AMP. AMP + Diphosphate <=> Adenine + 5-Phospho-alpha-D-ribose 1-diphosphate (R00190, EC 2.4.2.7). Catalysed by adenine phosphoribosyltransferase: GM695_05685.
  Hypoxanthine => IMP. IMP + Diphosphate <=> Hypoxanthine + 5-Phospho-alpha-D-ribose 1-diphosphate (R01132, EC 2.4.2.8). Catalysed by hypoxanthine phosphoribosyltransferase: hpt (GM695_07165).
  dGTP => Deoxyguanosine. dGTP + H2O <=> Deoxyguanosine + Triphosphate (R01856, EC 3.1.5.1). Catalysed by dGTPase: dgt (GM695_09415).
  dGMP => Deoxyguanosine. dGMP + H2O <=> Deoxyguanosine + Orthophosphate (R01968, EC 3.1.3.5). Catalysed by 5'/3'-nucleotidase: surE; 5'-nucleotidase / UDP-sugar diphosphatase: ushA.
  Deoxyguanosine <=> Guanine. Deoxyguanosine + Orthophosphate <=> Guanine + 2-Deoxy-D-ribose 1-phosphate (R01969, EC 2.4.2.1). Catalysed by purine-nucleoside phosphorylase: deoD.
  Guanine => GMP. GMP + Diphosphate <=> Guanine + 5-Phospho-alpha-D-ribose 1-diphosphate (R01229, EC 2.4.2.22, 2.4.2.8). Catalysed by hypoxanthine phosphoribosyltransferase: hpt; xanthine phosphoribosyltransferase: GM695_10375.
  dGMP <=> dGDP. ATP + dGMP <=> ADP + dGDP (R02090, EC 2.7.4.8). Catalysed by guanylate kinase: GM695_10370.
  CMP => Cytosine. CMP + H2O <=> Cytosine + D-Ribose 5-phosphate (R00510, EC 3.2.2.10). Catalysed by pyrimidine/purine-5'-nucleotide nucleosidase: GM695_05425.
  Uracil => UMP. UMP + Diphosphate <=> Uracil + 5-Phospho-alpha-D-ribose 1-diphosphate (R00966, EC 2.4.2.9). Catalysed by uracil phosphoribosyltransferase: GM695_05790; pyrimidine operon attenuation protein / uracil phosphoribosyltransferase: pyrR (GM695_05855).
  UMP => Uridine. UMP + H2O <=> Uridine + Orthophosphate (R00963, EC 3.1.3.5, 3.1.3.-). Catalysed by 5'/3'-nucleotidase: surE; pyrimidine 5'-nucleotidase: GM695_00120; 5'-nucleotidase / UDP-sugar diphosphatase: ushA.
  Uridine => UMP. ATP + Uridine <=> ADP + UMP (R00964, EC 2.7.1.48). Catalysed by uridine kinase: GM695_08590.
  UMP => Uracil. UMP + H2O <=> Uracil + D-Ribose 5-phosphate (R12955, EC 3.2.2.10). Catalysed by pyrimidine/purine-5'-nucleotide nucleosidase: GM695_05425.
  Uridine => UMP. GTP + Uridine <=> GDP + UMP (R00968, EC 2.7.1.48). Catalysed by uridine kinase: GM695_08590.
  Uridine => Uracil. Uridine + H2O <=> Uracil + D-Ribose (R01080, EC 3.2.2.3). Catalysed by inosine/uridine nucleosidase: rihB (GM695_02255).
  Uridine <=> Uracil. Uridine + Orthophosphate <=> Uracil + alpha-D-Ribose 1-phosphate (R01876, EC 2.4.2.3). Catalysed by uridine phosphorylase: GM695_02135.
  CMP => Cytidine. CMP + H2O <=> Cytidine + Orthophosphate (R00511, EC 3.1.3.5, 3.1.3.-). Catalysed by 5'/3'-nucleotidase: surE; pyrimidine 5'-nucleotidase: GM695_00120; 5'-nucleotidase / UDP-sugar diphosphatase: ushA.
  Cytidine => CMP. ATP + Cytidine <=> ADP + CMP (R00513, EC 2.7.1.48). Catalysed by uridine kinase: GM695_08590.
  CMP <=> CDP. ATP + CMP <=> ADP + CDP (R00512, EC 2.7.4.25). Catalysed by CMP/dCMP kinase: GM695_06540.
  Cytidine => CMP. GTP + Cytidine <=> GDP + CMP (R00517, EC 2.7.1.48). Catalysed by uridine kinase: GM695_08590.
  Cytidine => Uridine. Cytidine + H2O <=> Uridine + Ammonia (R01878, EC 3.5.4.5). Catalysed by cytidine deaminase: cdd (GM695_05630).
  dUMP => dUDP. ATP + dUMP <=> ADP + dUDP (R02098, EC 2.7.4.9). Catalysed by dTMP kinase: GM695_03165.
  dUMP => Deoxyuridine. dUMP + H2O <=> Deoxyuridine + Orthophosphate (R02102, EC 3.1.3.5, 3.1.3.-). Catalysed by 5'/3'-nucleotidase: surE; pyrimidine 5'-nucleotidase: GM695_00120; 5'-nucleotidase / UDP-sugar diphosphatase: ushA.
  Deoxyuridine => dUMP. ATP + Deoxyuridine <=> ADP + dUMP (R02099, EC 2.7.1.21). Catalysed by thymidine kinase: GM695_07815.
  dCMP => Deoxycytidine. dCMP + H2O <=> Deoxycytidine + Orthophosphate (R01664, EC 3.1.3.5, 3.1.3.-). Catalysed by 5'/3'-nucleotidase: surE; pyrimidine 5'-nucleotidase: GM695_00120; 5'-nucleotidase / UDP-sugar diphosphatase: ushA.
  dCMP <=> dCDP. ATP + dCMP <=> ADP + dCDP (R01665, EC 2.7.4.25). Catalysed by CMP/dCMP kinase: GM695_06540.
  Deoxycytidine => Deoxyuridine. Deoxycytidine + H2O <=> Deoxyuridine + Ammonia (R02485, EC 3.5.4.5). Catalysed by cytidine deaminase: cdd.
  dCTP => dUTP. dCTP + H2O <=> dUTP + Ammonia (R02325, EC 3.5.4.13). Catalysed by dCTP deaminase: GM695_08595.
  dTMP => Thymidine. dTMP + H2O <=> Thymidine + Orthophosphate (R01569, EC 3.1.3.5, 3.1.3.-). Catalysed by 5'/3'-nucleotidase: surE; pyrimidine 5'-nucleotidase: GM695_00120; 5'-nucleotidase / UDP-sugar diphosphatase: ushA.
  Thymidine => dTMP. ATP + Thymidine <=> ADP + dTMP (R01567, EC 2.7.1.21). Catalysed by thymidine kinase: GM695_07815.
  dTMP => Thymine. dTMP + H2O <=> Thymine + 2-Deoxy-D-ribose 1-phosphate (R12956, EC 3.2.2.10). Catalysed by pyrimidine/purine-5'-nucleotide nucleosidase: GM695_05425.
  dTTP => dTMP. dTTP + H2O <=> dTMP + Diphosphate (R11323, EC 3.6.1.9). Catalysed by nucleoside triphosphate diphosphatase: mazG (GM695_06985).
  Inosine => Hypoxanthine. Inosine + H2O <=> Hypoxanthine + D-Ribose (R01770, EC 3.2.2.2). Catalysed by inosine/uridine nucleosidase: rihB.
  Adenosine <=> Adenine. Adenosine + Orthophosphate <=> Adenine + alpha-D-Ribose 1-phosphate (R01561, EC 2.4.2.1). Catalysed by purine-nucleoside phosphorylase: deoD; purine-nucleoside/S-methyl-5'-thioadenosine phosphorylase / adenosine deaminase: pgeF.
  Xanthine => Xanthosine 5'-phosphate. Xanthosine 5'-phosphate + Diphosphate <=> Xanthine + 5-Phospho-alpha-D-ribose 1-diphosphate (R02142, EC 2.4.2.22, 2.4.2.8). Catalysed by hypoxanthine phosphoribosyltransferase: hpt; xanthine phosphoribosyltransferase: GM695_10375.
  Xanthosine 5'-phosphate => Xanthosine. Xanthosine 5'-phosphate + H2O <=> Xanthosine + Orthophosphate (R02719, EC 3.1.3.5). Catalysed by 5'/3'-nucleotidase: surE; 5'-nucleotidase / UDP-sugar diphosphatase: ushA.
  Xanthosine <=> Xanthine. Xanthosine + Orthophosphate <=> Xanthine + alpha-D-Ribose 1-phosphate (R02297, EC 2.4.2.1). Catalysed by purine-nucleoside phosphorylase: deoD.
  ATP => AMP. ATP + H2O <=> AMP + Diphosphate (R00087, EC 3.6.1.9). Catalysed by nucleoside triphosphate diphosphatase: mazG.
  GTP => GMP. GTP + H2O <=> GMP + Diphosphate (R00426, EC 3.6.1.9). Catalysed by nucleoside triphosphate diphosphatase: mazG.
  UTP => UMP. UTP + H2O <=> UMP + Diphosphate (R00662, EC 3.6.1.9). Catalysed by nucleoside triphosphate diphosphatase: mazG.
  CTP => CMP. CTP + H2O <=> CMP + Diphosphate (R00515, EC 3.6.1.9). Catalysed by nucleoside triphosphate diphosphatase: mazG.
  XTP => Xanthosine 5'-phosphate. XTP + H2O <=> Xanthosine 5'-phosphate + Diphosphate (R02720, EC 3.6.1.66). Catalysed by XTP/dITP diphosphohydrolase: rdgB (GM695_06685).
  dIDP <=> dITP. ATP + dIDP <=> ADP + dITP (R03530, EC 2.7.4.6). Catalysed by nucleoside-diphosphate kinase: GM695_09445.
  dITP => 2'-Deoxyinosine 5'-phosphate. dITP + H2O <=> 2'-Deoxyinosine 5'-phosphate + Diphosphate (R03531, EC 3.6.1.66). Catalysed by XTP/dITP diphosphohydrolase: rdgB.
  2'-Deoxyinosine 5'-phosphate => Deoxyinosine. 2'-Deoxyinosine 5'-phosphate + H2O <=> Deoxyinosine + Orthophosphate (R12958, EC 3.1.3.5). Catalysed by 5'/3'-nucleotidase: surE; 5'-nucleotidase / UDP-sugar diphosphatase: ushA.
  Deoxyinosine <=> Hypoxanthine. Deoxyinosine + Orthophosphate <=> Hypoxanthine + 2-Deoxy-D-ribose 1-phosphate (R02748, EC 2.4.2.1). Catalysed by purine-nucleoside phosphorylase: deoD.
  IDP <=> ITP. ATP + IDP <=> ADP + ITP (R00722, EC 2.7.4.6). Catalysed by nucleoside-diphosphate kinase: GM695_09445.
  dAMP <=> dADP. ATP + dAMP <=> ADP + dADP (R01547, EC 2.7.4.3). Catalysed by adenylate kinase: GM695_10515.
  dAMP => Deoxyadenosine. dAMP + H2O <=> Deoxyadenosine + Orthophosphate (R02088, EC 3.1.3.5). Catalysed by 5'/3'-nucleotidase: surE; 5'-nucleotidase / UDP-sugar diphosphatase: ushA.
  Deoxyadenosine <=> Adenine. Deoxyadenosine + Orthophosphate <=> Adenine + 2-Deoxy-D-ribose 1-phosphate (R02557, EC 2.4.2.1). Catalysed by purine-nucleoside phosphorylase: deoD.

Name of this pathway: Nucleotide metabolism - Mannheimia pernigra ZY170218
KEGG pathway mann01232
Class: Pathway map

## Modules complete in this genome
  Adenine ribonucleotide biosynthesis, IMP => ADP,ATP (M00049)
  Guanine ribonucleotide biosynthesis, IMP => GDP,GTP (M00050)
  Pyrimidine ribonucleotide biosynthesis, UMP => UDP/UTP,CDP/CTP (M00052)
  Deoxyribonucleotide biosynthesis, ADP/GDP/CDP/UDP => dATP/dGTP/dCTP/dUTP (M00053)
  Pyrimidine deoxyribonucleotide biosynthesis, UDP => dTTP (M00938)
